Glyoxylate and dicarboxylate metabolism in Cystobacter fuscus
Subsystem of Cystobacter fuscus strain DSM 52655 (danielriosgarza/state_of_the_art_gapfilling), a genome-scale metabolic model of Cystobacter fuscus. It holds 9 reactions and 16 genes.
The model file names no subsystems; reactions are grouped by the subsystem or pathway that their identifiers have in BiGG, VMH, KEGG or MetaCyc, so a group may be only a fragment of its pathway.

1. (3R)-3-Hydroxybutanoyl-CoA hydro-lyase (rxn02168_c), EC 4.2.1.55
   (R)-3-Hydroxybutanoyl-CoA <=> H2O + Crotonyl-CoA  (cytosol)
   Genes: 43_._3_._peg_._5364

2. (R)-Glycerate:NAD+ oxidoreductase (rxn01280_c), EC 1.1.1.60
   NAD + Glycerate <=> NADH + H+ + Tartronate semialdehyde  (cytosol)
   Genes: 43_._3_._peg_._4578

3. (R)-Glycerate:NADP+ oxidoreductase (rxn01281_c), EC 1.1.1.60
   NADP + Glycerate <=> NADPH + H+ + Tartronate semialdehyde  (cytosol)
   Genes: 43_._3_._peg_._4578

4. isocitrate glyoxylate-lyase (succinate-forming) (rxn00336_c), EC 4.1.3.1
   Isocitrate <=> Succinate + Glyoxalate  (cytosol)
   Genes: 43_._3_._peg_._9421

5. hydrogen-peroxide:hydrogen-peroxide oxidoreductase (rxn00006_c), EC 1.11.1.21, 1.11.1.6
   2 H2O2 => 2 H2O + O2  (cytosol)
   Genes: 43_._3_._peg_._7606 or 43_._3_._peg_._7691

6. 10-Formyltetrahydrofolate amidohydrolase (rxn00691_c), EC 3.5.1.10
   H2O + 10-Formyltetrahydrofolate => Formate + H+ + Tetrahydrofolate  (cytosol)
   Genes: 43_._3_._peg_._2157

7. Formate:NAD+ oxidoreductase (rxn00371_c), EC 1.17.1.9, 1.2.1.2
   NAD + Formate => NADH + CO2  (cytosol)
   Genes: (43_._3_._peg_._10376 or 43_._3_._peg_._730) or 43_._3_._peg_._10360 or 43_._3_._peg_._10361 or 43_._3_._peg_._10373

8. 2-Phosphoglycolate phosphohydrolase (rxn00980_c), EC 3.1.3.18
   H2O + 2-Phosphoglycolate => Phosphate + Glycolate  (cytosol)
   Genes: 43_._3_._peg_._7925 or 43_._3_._peg_._8080 or 43_._3_._peg_._10044 or 43_._3_._peg_._9919

9. Glycolate:oxygen 2-oxidoreductase (rxn00333_c), EC 1.1.3.15
   O2 + Glycolate => H2O2 + Glyoxalate  (cytosol)
   Genes: 43_._3_._peg_._2767